A KEGG organism pathway
Organism: Aythya fuligula (tufted duck) (Eukaryotes > Animals > Birds > Anseriformes) (part 13 of 13)
Projected from a reference pathway through KEGG orthologs, so not all of it need apply to this organism.

[Further reactions]
Type IA glycolipid <=> ALeb glycolipid. GDP-L-fucose + Type IA glycolipid <=> GDP + ALeb glycolipid (R06162, EC 2.4.1.65). Catalysed by galactoside 3(4)-fucosyltransferase 3: FUT6.
L-Allothreonine <=> Glycine. L-Allothreonine <=> Glycine + Acetaldehyde (R06171, EC 4.1.2.48). Catalysed by threonine aldolase: 116496582.
20-HETE <=> Arachidonate. Arachidonate + [Reduced NADPH---hemoprotein reductase] + Oxygen <=> 20-HETE + [Oxidized NADPH---hemoprotein reductase] + H2O (R07041, EC 1.14.14.80). Catalysed by long-chain fatty acid omega-monooxygenase: 116488499.
11H-14,15-EETA <=> 15(S)-HPETE. 15(S)-HPETE <=> 11H-14,15-EETA (R07043, EC 1.14.14.1). Catalysed by cytochrome P450 family 2 subfamily C: 116491444, 116491640, 116491641, 116491642, 116496669; cytochrome P450 family 2 subfamily J: 116491839, 116491861.
15(S)-HPETE <=> (15S)-15-Hydroxy-5,8,11-cis-13-trans-eicosatetraenoate. 2 Glutathione + 15(S)-HPETE <=> Glutathione disulfide + (15S)-15-Hydroxy-5,8,11-cis-13-trans-eicosatetraenoate + H2O (R07035, EC 1.11.1.12). Catalysed by phospholipid-hydroperoxide glutathione peroxidase: GPX4.
15(S)-HPETE <=> 15H-11,12-EETA (R07042, EC 1.14.14.1). Catalysed by cytochrome P450 family 2 subfamily C: 116491444, 116491640, 116491641, 116491642, 116496669; cytochrome P450 family 2 subfamily J: 116491839, 116491861.
15H-11,12-EETA <=> 11,12,15-THETA. 15H-11,12-EETA + H2O <=> 11,12,15-THETA (R07044, EC 1.14.14.1). Catalysed by cytochrome P450 family 2 subfamily J: 116491839, 116491861.
11H-14,15-EETA <=> 11,14,15-THETA. 11H-14,15-EETA + H2O <=> 11,14,15-THETA (R07045, EC 1.14.14.1). Catalysed by cytochrome P450 family 2 subfamily J: 116491839, 116491861.
19(S)-HETE <=> Arachidonate. Arachidonate + [Reduced NADPH---hemoprotein reductase] + Oxygen <=> 19(S)-HETE + [Oxidized NADPH---hemoprotein reductase] + H2O (R07046, EC 1.14.14.1, 1.14.14.80). Catalysed by cytochrome P450 family 2 subfamily J: 116491839, 116491861; long-chain fatty acid omega-monooxygenase: 116488499.
9(10)-EpOME <=> Linoleate. Linoleate + Oxygen + NADPH + H+ <=> 9(10)-EpOME + NADP+ + H2O (R07055, EC 1.14.14.1). Catalysed by cytochrome P450 family 2 subfamily C: 116491444, 116491640, 116491641, 116491642, 116496669; cytochrome P450 family 2 subfamily J: 116491839, 116491861; cytochrome P450 family 3 subfamily A: 116495297, 116495307.
12(13)-EpOME <=> Linoleate. Linoleate + Oxygen + NADPH + H+ <=> 12(13)-EpOME + NADP+ + H2O (R07056, EC 1.14.14.1). Catalysed by cytochrome P450 family 2 subfamily C: 116491444, 116491640, 116491641, 116491642, 116496669; cytochrome P450 family 2 subfamily J: 116491839, 116491861; cytochrome P450 family 3 subfamily A: 116495297, 116495307.
1-(1-Alkenyl)-sn-glycero-3-phosphoethanolamine <=> O-1-Alk-1-enyl-2-acyl-sn-glycero-3-phosphoethanolamine. O-1-Alk-1-enyl-2-acyl-sn-glycero-3-phosphoethanolamine + H2O <=> 1-(1-Alkenyl)-sn-glycero-3-phosphoethanolamine + Carboxylate (R07379, EC 3.1.1.4). Catalysed by secretory phospholipase A2: PLA2G12A, PLA2G12B, 116495374, PLA2G1B, 116497489, 116497709, 116497738, 116502386; cytosolic phospholipase A2: 116489567, 116489876, 116489886, 116489887, 116489921, PLA2G4F, 116490054, 116490067, PLA2G4A, PLA2G4C; calcium-independent phospholipase A2: PLA2G6.
1-(1-Alkenyl)-sn-glycero-3-phosphoethanolamine <=> 1-(1-Alkenyl)-sn-glycerol. 1-(1-Alkenyl)-sn-glycero-3-phosphoethanolamine + H2O <=> 1-(1-Alkenyl)-sn-glycerol + Ethanolamine phosphate (R07380, EC 3.1.4.-). Catalysed by ectonucleotide pyrophosphatase/phosphodiesterase family member 6: ENPP6 (116488964).
1-(1-Alkenyl)-sn-glycero-3-phosphoethanolamine <=> 1-(1-Alkenyl)-sn-glycero-3-phosphate. 1-(1-Alkenyl)-sn-glycero-3-phosphoethanolamine + H2O <=> 1-(1-Alkenyl)-sn-glycero-3-phosphate + Ethanolamine (R07388, EC 3.1.4.39). Catalysed by ectonucleotide pyrophosphatase/phosphodiesterase family member 2: ENPP2 (116485814); lysophospholipase D: GDPD1 (116497237).
9-cis-Retinol <=> 9-cis-Retinal. 9-cis-Retinol + NAD+ <=> 9-cis-Retinal + NADH + H+ (R08382, EC 1.1.1.315). Catalysed by 11-cis-retinol dehydrogenase / 3alpha-hydroxysteroid dehydrogenase: RDH5.
9-cis-Retinal <=> 9-cis-Retinoic acid. 9-cis-Retinal + Oxygen + H2O <=> 9-cis-Retinoic acid + Hydrogen peroxide (R08384, EC 1.2.3.1). Catalysed by aldehyde oxidase: AOX1.
9-cis-Retinal <=> 9-cis-Retinoic acid. 9-cis-Retinal + NAD+ + H2O <=> 9-cis-Retinoic acid + NADH + H+ (R08385, EC 1.2.1.36). Catalysed by retinal dehydrogenase: ALDH1A2, ALDH1A3, ALDH1A1.
9-cis-Retinol <=> 9-cis-Retinal. 9-cis-Retinol + NADP+ <=> 9-cis-Retinal + NADPH + H+ (R08383, EC 1.1.1.-). Catalysed by dehydrogenase/reductase SDR family member 4: 116501635; retinol dehydrogenase 12: 116489474.
Allopregnanolone <=> 5alpha-Pregnane-3alpha,17alpha-diol-20-one. Allopregnanolone + [Reduced NADPH---hemoprotein reductase] + Oxygen <=> 5alpha-Pregnane-3alpha,17alpha-diol-20-one + [Oxidized NADPH---hemoprotein reductase] + H2O (R13213, EC 1.14.14.19). Catalysed by steroid 17alpha-monooxygenase / 17alpha-hydroxyprogesterone deacetylase: 116491607.
N-Acetyl-D-galactosamine <=> N-Acetyl-alpha-D-galactosamine 1-phosphate. N-Acetyl-D-galactosamine + ATP <=> N-Acetyl-alpha-D-galactosamine 1-phosphate + ADP (R08967, EC 2.7.1.157). Catalysed by N-acetylgalactosamine kinase: GALK2 (116493385).
Links Long-chain acyl-CoA and CoA. Long-chain acyl-CoA + H2O <=> Long-chain fatty acid + CoA (R09450, EC 3.1.2.2). Catalysed by acyl-coenzyme A thioesterase 1/2/4: 116489570, 116489922, 116490404, 116490405; acyl-coenzyme A thioesterase THEM4: 116499717; acyl-coenzyme A thioesterase 7: ACOT7; acyl-coenzyme A thioesterase MBLAC2: MBLAC2 (116500508).
Phosphatidylinositol-3,4,5-trisphosphate <=> 1-Phosphatidyl-1D-myo-inositol 3,4-bisphosphate. Phosphatidylinositol-3,4,5-trisphosphate + H2O <=> 1-Phosphatidyl-1D-myo-inositol 3,4-bisphosphate + Orthophosphate (R09827, EC 3.1.3.36, 3.1.3.86). Catalysed by inositol polyphosphate 5-phosphatase INPP5B/F: OCRL, INPP5B; phosphatidylinositol-3,4,5-trisphosphate 5-phosphatase 1: INPP5D (116492739); phosphatidylinositol-3,4,5-trisphosphate 5-phosphatase 2: 116494418, INPPL1 (116502078); inositol polyphosphate 5-phosphatase INPP5E: INPP5E; synaptojanin: SYNJ2, SYNJ1.
Leukotriene C4 <=> Leukotriene D4. Leukotriene C4 + H2O <=> Leukotriene D4 + L-Glutamate (R09875, EC 3.4.19.14). Catalysed by gamma-glutamyltranspeptidase / glutathione hydrolase / leukotriene-C4 hydrolase: GGT5, GGT1.
2,3-Epoxymenaquinone <=> Menaquinol. 2,3-Epoxymenaquinone + Gla protein + H2O <=> Menaquinol + Gla protein precursor + CO2 + Oxygen (R09991, EC 4.1.1.90). Catalysed by vitamin K-dependent gamma-carboxylase: GGCX.
2,3-Epoxymenaquinone <=> Menaquinone. 2,3-Epoxymenaquinone + Dithiothreitol <=> Menaquinone + Oxidized dithiothreitol + H2O (R09992, EC 1.17.4.4). Catalysed by vitamin-K-epoxide reductase (warfarin-sensitive): VKORC1L1.
Linamarin <=> Acetone cyanohydrin. Linamarin + H2O <=> Acetone cyanohydrin + beta-D-Glucose (R10040, EC 3.2.1.21). Catalysed by beta-glucosidase: 116498084.
N-Acetylaspartylglutamylglutamate <=> N-Acetylaspartylglutamate. N-Acetylaspartylglutamylglutamate + H2O <=> N-Acetylaspartylglutamate + L-Glutamate (R10688, EC 3.4.17.21). Catalysed by glutamate carboxypeptidase II (folate hydrolase 1): 116489852.
N-Acetylaspartylglutamate <=> N-Acetyl-L-aspartate. ATP + N-Acetyl-L-aspartate + L-Glutamate <=> ADP + Orthophosphate + N-Acetylaspartylglutamate (R10678, EC 6.3.2.41). Catalysed by beta-citrylglutamate/N-acetylaspartylglutamate synthase: RIMKLB.
N-Acetylaspartylglutamate <=> N-Acetyl-L-aspartate. N-Acetylaspartylglutamate + H2O <=> N-Acetyl-L-aspartate + L-Glutamate (R10687, EC 3.4.17.21). Catalysed by glutamate carboxypeptidase II (folate hydrolase 1): 116489852.
Very-long-chain (3R)-3-hydroxyacyl-CoA <=> Very-long-chain 3-oxoacyl-CoA. Very-long-chain (3R)-3-hydroxyacyl-CoA + NADP+ <=> Very-long-chain 3-oxoacyl-CoA + NADPH + H+ (R10826, EC 1.1.1.330). Catalysed by 17beta-estradiol 17-dehydrogenase / very-long-chain 3-oxoacyl-CoA reductase: HSD17B12.
Very-long-chain (3R)-3-hydroxyacyl-CoA <=> Very-long-chain trans-2,3-dehydroacyl-CoA. Very-long-chain (3R)-3-hydroxyacyl-CoA <=> Very-long-chain trans-2,3-dehydroacyl-CoA + H2O (R10827, EC 4.2.1.134). Catalysed by very-long-chain (3R)-3-hydroxyacyl-CoA dehydratase: HACD1 (116485776), HACD2 (116490532), HACD3 (116493330), HACD4 (116500760).
1-Phosphatidyl-1D-myo-inositol 3,5-bisphosphate <=> 1-Phosphatidyl-1D-myo-inositol 5-phosphate. 1-Phosphatidyl-1D-myo-inositol 3,5-bisphosphate + H2O <=> 1-Phosphatidyl-1D-myo-inositol 5-phosphate + Orthophosphate (R10928, EC 3.1.3.95). Catalysed by myotubularin: MTM1; myotubularin-related protein 1/2: MTMR1 (116494337), MTMR2 (116501844); myotubularin-related protein 3/4: MTMR3 (116496001), MTMR4 (116497119); myotubularin-related protein 6/7/8: MTMR7 (116488518), MTMR8 (116494307), MTMR6 (116502005); myotubularin-related protein 14: MTMR14 (116493219).
1-Phosphatidyl-1D-myo-inositol 5-phosphate <=> 1-Phosphatidyl-D-myo-inositol 4,5-bisphosphate. ATP + 1-Phosphatidyl-1D-myo-inositol 5-phosphate <=> ADP + 1-Phosphatidyl-D-myo-inositol 4,5-bisphosphate (R05803, EC 2.7.1.149). Catalysed by 1-phosphatidylinositol-5-phosphate 4-kinase: PIP4K2A (116485820), PIP4K2B (116498394).
(S)-2-Aminobutanoate <=> 2-Oxobutanoate. (S)-2-Aminobutanoate + 2-Oxoglutarate <=> 2-Oxobutanoate + L-Glutamate (R10991, EC 2.6.1.42). Catalysed by branched-chain amino acid aminotransferase: BCAT1.
(S)-2-Aminobutanoate <=> 2-Oxobutanoate. L-Alanine + 2-Oxobutanoate <=> Pyruvate + (S)-2-Aminobutanoate (R10992, EC 2.6.1.44). Catalysed by alanine-glyoxylate transaminase / (R)-3-amino-2-methylpropionate-pyruvate transaminase: AGXT2.
(S)-2-Aminobutanoate <=> gamma-L-Glutamyl-L-2-aminobutyrate. ATP + L-Glutamate + (S)-2-Aminobutanoate <=> ADP + Orthophosphate + gamma-L-Glutamyl-L-2-aminobutyrate (R10993, EC 6.3.2.2). Catalysed by glutamate---cysteine ligase catalytic subunit: GCLC; glutamate---cysteine ligase regulatory subunit: GCLM.
gamma-L-Glutamyl-L-2-aminobutyrate <=> Ophthalmate. ATP + gamma-L-Glutamyl-L-2-aminobutyrate + Glycine <=> ADP + Orthophosphate + Ophthalmate (R10994, EC 6.3.2.3). Catalysed by glutathione synthase: GSS.
1-Phosphatidyl-1D-myo-inositol 3,5-bisphosphate <=> 1-Phosphatidyl-1D-myo-inositol 3-phosphate. 1-Phosphatidyl-1D-myo-inositol 3,5-bisphosphate + H2O <=> 1-Phosphatidyl-1D-myo-inositol 3-phosphate + Orthophosphate (R12124, EC 3.1.3.-). Catalysed by phosphatidylinositol 3,5-bisphosphate 5-phosphatase: FIG4 (116487089).
Polyprenol <=> Dolichol. Dolichol + NADP+ <=> Polyprenol + NADPH + H+ (R12299, EC 1.3.1.94). Catalysed by 3-oxo-5-alpha-steroid 4-dehydrogenase 3 / polyprenol reductase: SRD5A3.
Dolichol <=> Dolichyl phosphate. CTP + Dolichol <=> CDP + Dolichyl phosphate (R01018, EC 2.7.1.108). Catalysed by dolichol kinase: DOLK (116497087).
Dolichol <=> Dolichal. Dolichol + NADP+ <=> Dolichal + NADPH + H+ (R13403, EC 1.1.1.441). Catalysed by polyprenol dehydrogenase [NAD(P)H]: DHRSX (116489367).
Dolichal <=> ditrans,polycis-Polyprenal. Dolichal + NADP+ <=> ditrans,polycis-Polyprenal + NADPH + H+ (R13444, EC 1.3.1.94). Catalysed by 3-oxo-5-alpha-steroid 4-dehydrogenase 3 / polyprenol reductase: SRD5A3.
C22972 <=> C22966 + Hexadecanoic acid. C22972 + H2O <=> C22966 + Hexadecanoic acid (R12687, EC 3.-.-.-). Catalysed by GPI inositol-deacylase: PGAP1.
C22966 <=> C22967. C22966 + H2O <=> C22967 + Unsaturated fatty acid (R13395, EC 3.1.1.-). Catalysed by post-GPI attachment to proteins factor 3: PGAP3.
Daidzin <=> Daidzein. Daidzin + H2O <=> Daidzein + beta-D-Glucose (R13051, EC 3.2.1.21). Catalysed by beta-glucosidase: 116498084.
Type II A antigen <=> III3,IV2Fuca,IV3GalNAca-nLc4-Cer. Type II A antigen + GDP-L-fucose <=> III3,IV2Fuca,IV3GalNAca-nLc4-Cer + GDP (R13173, EC 2.4.1.65). Catalysed by galactoside 3(4)-fucosyltransferase 3: FUT6.
5alpha-Pregnane-3,20-dione <=> 5alpha-Pregnan-17alpha-ol-3,20-dione. 5alpha-Pregnane-3,20-dione + [Reduced NADPH---hemoprotein reductase] + Oxygen <=> 5alpha-Pregnan-17alpha-ol-3,20-dione + [Oxidized NADPH---hemoprotein reductase] + H2O (R13212, EC 1.14.14.19). Catalysed by steroid 17alpha-monooxygenase / 17alpha-hydroxyprogesterone deacetylase: 116491607.
(GlcN)1 (Man)3 (EtN)2 (P)2 (protein)1 (Ino-P)1 <=> (GalNAc)1 (GlcN)1 (Man)3 (EtN)2 (P)2 (protein)1 (Ino-P)1. UDP-N-acetyl-D-galactosamine + G13046 <=> UDP + G13350 (R13390). Catalysed by post-GPI attachment to proteins factor 4: PGAP4 (116501057).
Polyprenol <=> ditrans,polycis-Polyprenal. Polyprenol + NAD+ <=> ditrans,polycis-Polyprenal + NADH + H+ (R13402, EC 1.1.1.441). Catalysed by polyprenol dehydrogenase [NAD(P)H]: DHRSX.
21-Deoxycortisol <=> 11beta-Hydroxyandrost-4-ene-3,17-dione. 21-Deoxycortisol + [Reduced NADPH---hemoprotein reductase] + Oxygen <=> 11beta-Hydroxyandrost-4-ene-3,17-dione + Acetate + [Oxidized NADPH---hemoprotein reductase] + H2O (R13460, EC 1.14.14.32). Catalysed by steroid 17alpha-monooxygenase / 17alpha-hydroxyprogesterone deacetylase: 116491607.
Acyl-[acyl-carrier protein] + Malonyl-[acyl-carrier protein] <=> 3-Oxoacyl-[acyl-carrier protein] + CO2 + Acyl-carrier protein (R02768, EC 2.3.1.179). Catalysed by 3-oxoacyl-[acyl-carrier-protein] synthase II: OXSM.

[Other genes on the map]
116494067: cytochrome b-c1 complex subunit Rieske, mitochondrial [K00411; EC 7.1.1.8]
CYTB (19909406): cytochrome b [K00412]
116485699: cytochrome c1, heme protein, mitochondrial [K00413]
116493150: cytochrome b-c1 complex subunit 1, mitochondrial [K00414]
116495091: cytochrome b-c1 complex subunit 2, mitochondrial [K00415]
116491834: cytochrome b-c1 complex subunit 6, mitochondrial [K00416]
116485898: cytochrome b-c1 complex subunit 7 [K00417]
116494806: cytochrome b-c1 complex subunit 8 [K00418]
116496106: cytochrome b-c1 complex subunit 9 [K00419]
116499048: cytochrome b-c1 complex subunit 10 [K00420]
SCD5 (116489073): stearoyl-CoA desaturase 5 [K00507; EC 1.14.19.1]
SCD (116491201): acyl-CoA desaturase [K00507; EC 1.14.19.1]
116493379: galactosylgalactosylxylosylprotein 3-beta-glucuronosyltransferase 1-like [K00735; EC 2.4.1.135]
B3GAT1 (116497824): galactosylgalactosylxylosylprotein 3-beta-glucuronosyltransferase 1 isoform X1 [K00735; EC 2.4.1.135]
ST6GAL2 (116502305): beta-galactoside alpha-2,6-sialyltransferase 2 [K00779; EC 2.4.3.1]
ATP4A (116501745): potassium-transporting ATPase alpha chain 1 [K01542; EC 7.2.2.19]
ATP4B (116502387): potassium-transporting ATPase subunit beta [K01543; EC 7.2.2.19]
ATP12A (116497802): potassium-transporting ATPase alpha chain 2 [K01544; EC 7.2.2.19]
GLCE (116493554): D-glucuronyl C5-epimerase isoform X1 [K01793; EC 5.1.3.17]
ATP8 (19909399): ATP synthase F0 subunit 8 [K02125]
ATP6 (19909400): ATP synthase F0 subunit 6 [K02126]
ATP5PB (116498809): ATP synthase F(0) complex subunit B1, mitochondrial [K02127]
ATP5MC3 (116490939): ATP synthase F(0) complex subunit C3, mitochondrial [K02128]
ATP5MC1 (116498411): ATP synthase F(0) complex subunit C1, mitochondrial isoform X1 [K02128]
ATP5MC2 (116499940): ATP synthase F(0) complex subunit C2, mitochondrial [K02128]
ATP5ME (116500699): ATP synthase subunit e, mitochondrial [K02129]
ATP5MF (116495158): ATP synthase subunit f, mitochondrial [K02130]
ATP5PF (116500562): ATP synthase-coupling factor 6, mitochondrial [K02131]
ATP5F1A (116500832): ATP synthase subunit alpha, mitochondrial [K02132]
116501424: ATP synthase subunit alpha, mitochondrial-like [K02132]
ATP5F1B (116499989): ATP synthase subunit beta, mitochondrial [K02133; EC 7.1.2.2]
ATP5F1D (116499227): ATP synthase subunit delta, mitochondrial [K02134]
ATP5F1E (116495869): ATP synthase subunit epsilon, mitochondrial [K02135]
ATP5F1C (116501026): ATP synthase subunit gamma, mitochondrial isoform X1 [K02136]
ATP5PO (116492105): ATP synthase subunit O, mitochondrial [K02137]
ATP5PD (116496699): ATP synthase subunit d, mitochondrial [K02138]
ATP5MG (116497866): ATP synthase subunit g, mitochondrial [K02140]
ATP6V1H (116486150): V-type proton ATPase subunit H [K02144]
ATP6V1A (116488671): V-type proton ATPase catalytic subunit A [K02145; EC 7.1.2.2]
116499711: V-type proton ATPase catalytic subunit A-like [K02145; EC 7.1.2.2]
ATP6V0D2 (116486505): V-type proton ATPase subunit d 2 [K02146]
ATP6V0D1 (116493949): V-type proton ATPase subunit d 1 [K02146]
ATP6V1B1 (116488943): V-type proton ATPase subunit B, kidney isoform [K02147]
ATP6V1B2 (116499330): V-type proton ATPase subunit B, brain isoform [K02147]
ATP6V1C1 (116486199): V-type proton ATPase subunit C 1 [K02148]
ATP6V1C2 (116487840): V-type proton ATPase subunit C 2 [K02148]
ATP6V1D (116490221): V-type proton ATPase subunit D [K02149]
ATP6V1E1 (116501868): V-type proton ATPase subunit E 1 [K02150]
ATP6V1G3 (116492204): V-type proton ATPase subunit G 3 [K02152]
ATP6V1G1 (116496984): V-type proton ATPase subunit G 1 [K02152]
116491399: V-type proton ATPase subunit e 2 [K02153]
ATP6V0E1 (116495001): V-type proton ATPase subunit e 1 [K02153]
TCIRG1 (116490147): V-type proton ATPase 116 kDa subunit a [K02154]
ATP6V0A2 (116496063): V-type proton ATPase 116 kDa subunit a [K02154]
ATP6V0A1 (116498613): V-type proton ATPase 116 kDa subunit a isoform X1 [K02154]
ATP6V0A4 (116500178): V-type proton ATPase 116 kDa subunit a [K02154]
ATP6V0C (116495179): V-type proton ATPase 16 kDa proteolipid subunit [K02155]
COX1 (19909397): cytochrome c oxidase subunit I [K02256; EC 7.1.1.9]
116496679: cytochrome c oxidase assembly protein COX11, mitochondrial [K02258]
116494178: cytochrome c oxidase copper chaperone [K02260]
COX2 (19909398): cytochrome c oxidase subunit II [K02261]
COX3 (19909401): cytochrome c oxidase subunit III [K02262]
116493885: cytochrome c oxidase subunit 4 isoform 1, mitochondrial [K02263]
116493720: cytochrome c oxidase subunit 5A, mitochondrial [K02264]
116499394: cytochrome c oxidase subunit 5B, mitochondrial [K02265]
116496072: cytochrome c oxidase subunit 6A1, mitochondrial [K02266]
116486304: cytochrome c oxidase subunit 6C [K02268]
116487003: cytochrome c oxidase subunit 7A2, mitochondrial [K02270]
COX7A2L (116487643): cytochrome c oxidase subunit 7A-related protein, mitochondrial isoform X1 [K02270]
116494355: cytochrome c oxidase subunit 7B, mitochondrial [K02271]
116500668: cytochrome c oxidase subunit 7C, mitochondrial [K02272]
GNPDA2 (116488442): glucosamine-6-phosphate isomerase 2 [K02564; EC 3.5.99.6]
GNPDA1 (116494838): glucosamine-6-phosphate isomerase 1 [K02564; EC 3.5.99.6]
NDST1 (116494958): bifunctional heparan sulfate N-deacetylase/N-sulfotransferase 1 [K02576; EC 3.5.1.-, 2.8.2.8]
NDST2 (116491517): bifunctional heparan sulfate N-deacetylase/N-sulfotransferase 2 [K02577; EC 3.5.1.-, 2.8.2.8]
116488502: bifunctional heparan sulfate N-deacetylase/N-sulfotransferase 3 isoform X1 [K02578; EC 3.5.1.-, 2.8.2.8]
NDST4 (116488485): bifunctional heparan sulfate N-deacetylase/N-sulfotransferase 4 [K02579; EC 3.5.1.-, 2.8.2.8]
SLC33A1 (116492531): acetyl-coenzyme A transporter 1 [K03372; EC 2.3.1.-]
ATP6V0B (116491901): V-type proton ATPase 21 kDa proteolipid subunit [K03661]
ATP6AP1 (116499144): V-type proton ATPase subunit S1 [K03662]
ST3GAL6 (116496814): type 2 lactosamine alpha-2,3-sialyltransferase isoform X1 [K03792; EC 2.4.3.6]
NDUFS4 (116500746): NADH dehydrogenase [ubiquinone] iron-sulfur protein 4, mitochondrial [K03937]
NDUFS5 (116498180): NADH dehydrogenase [ubiquinone] iron-sulfur protein 5 [K03938]
NDUFS6 (116486412): NADH dehydrogenase [ubiquinone] iron-sulfur protein 6, mitochondrial [K03939]
NDUFV3 (116498386): NADH dehydrogenase [ubiquinone] flavoprotein 3, mitochondrial isoform X1 [K03944]
NDUFA1 (116494419): NADH dehydrogenase [ubiquinone] 1 alpha subcomplex subunit 1 [K03945]
NDUFA2 (116495041): NADH dehydrogenase [ubiquinone] 1 alpha subcomplex subunit 2 [K03946]
COXFA4 (116486683): cytochrome c oxidase subunit NDUFA4 [K03948]
COXFA4L2 (116499957): NADH dehydrogenase [ubiquinone] 1 alpha subcomplex subunit 4-like 2 [K03948]
NDUFA5 (116502314): NADH dehydrogenase [ubiquinone] 1 alpha subcomplex subunit 5 [K03949]
NDUFA6 (116501961): NADH dehydrogenase [ubiquinone] 1 alpha subcomplex subunit 6 [K03950]
NDUFA7 (116499069): NADH dehydrogenase [ubiquinone] 1 alpha subcomplex subunit 7 [K03951]
NDUFA8 (116496852): NADH dehydrogenase [ubiquinone] 1 alpha subcomplex subunit 8 [K03952]
NDUFA9 (116497529): NADH dehydrogenase [ubiquinone] 1 alpha subcomplex subunit 9, mitochondrial [K03953]
NDUFA10 (116490805): NADH dehydrogenase [ubiquinone] 1 alpha subcomplex subunit 10, mitochondrial [K03954]
NDUFAB1 (116495241): acyl carrier protein, mitochondrial [K03955]
NDUFA11 (116499055): NADH dehydrogenase [ubiquinone] 1 alpha subcomplex subunit 11 [K03956]
NDUFB1 (116489811): NADH dehydrogenase [ubiquinone] 1 beta subcomplex subunit 1 [K03957]
NDUFB2 (116497459): NADH dehydrogenase [ubiquinone] 1 beta subcomplex subunit 2, mitochondrial [K03958]
NDUFB3 (116490934): NADH dehydrogenase [ubiquinone] 1 beta subcomplex subunit 3 [K03959]
NDUFB4 (116492568): NADH dehydrogenase [ubiquinone] 1 beta subcomplex subunit 4 [K03960]
NDUFB5 (116492744): NADH dehydrogenase [ubiquinone] 1 beta subcomplex subunit 5, mitochondrial [K03961]
NDUFB6 (116495417): NADH dehydrogenase [ubiquinone] 1 beta subcomplex subunit 6 [K03962]
NDUFB8 (116491392): NADH dehydrogenase [ubiquinone] 1 beta subcomplex subunit 8, mitochondrial [K03964]
NDUFB9 (116485513): NADH dehydrogenase [ubiquinone] 1 beta subcomplex subunit 9 [K03965]
NDUFB10 (116495236): NADH dehydrogenase [ubiquinone] 1 beta subcomplex subunit 10 [K03966]
NDUFC1 (116488758): NADH dehydrogenase [ubiquinone] 1 subunit C1, mitochondrial [K03967]
NDUFC2 (116493329): NADH dehydrogenase [ubiquinone] 1 subunit C2 isoform X1 [K03968]
GPAA1 (116486502): glycosylphosphatidylinositol anchor attachment 1 protein [K05289]
PIGK (116492160): GPI-anchor transamidase isoform X1 [K05290]
PIGS (116497209): GPI transamidase component PIG-S [K05291]
PIGT (116495901): GPI transamidase component PIG-T [K05292]
PIGU (116495776): phosphatidylinositol glycan anchor biosynthesis class U protein [K05293]
116486440: cytochrome c [K08738]
B4GALNT3 (116487230): beta-1,4-N-acetylgalactosaminyltransferase 3 [K09656; EC 2.4.1.244]
B4GALNT4 (116489412): N-acetyl-beta-glucosaminyl-glycoprotein 4-beta-N-acetylgalactosaminyltransferase 1 isoform X1 [K09657; EC 2.4.1.244]
CHST8 (116493848): carbohydrate sulfotransferase 8 isoform X1 [K09672; EC 2.8.2.-]
CHST9 (116486242): carbohydrate sulfotransferase 9 [K09673; EC 2.8.2.-]
CHST10 (116493203): carbohydrate sulfotransferase 10 isoform X1 [K09674; EC 2.8.2.-]
B3GAT2 (116487311): galactosylgalactosylxylosylprotein 3-beta-glucuronosyltransferase 2 [K10157; EC 2.4.1.135]
116489595: acyl-CoA (8-3)-desaturase-like [K10224; EC 1.14.19.44]
FADS1 (116489696): acyl-CoA (8-3)-desaturase [K10224; EC 1.14.19.44]
116490009: acyl-CoA (8-3)-desaturase-like [K10224; EC 1.14.19.44]
NDUFA12 (116502058): NADH dehydrogenase [ubiquinone] 1 alpha subcomplex subunit 12 [K11352]
NDUFA13 (116499108): NADH dehydrogenase [ubiquinone] 1 alpha subcomplex subunit 13 [K11353]
PDHX (116489700): pyruvate dehydrogenase protein X component, mitochondrial isoform X1 [K13997]
PFKFB2 (116498873): 6-phosphofructo-2-kinase/fructose-2, 6-bisphosphatase 2 isoform X1 [K19029; EC 2.7.1.105, 3.1.3.46]
PFKFB4 (116492930): 6-phosphofructo-2-kinase/fructose-2, 6-bisphosphatase 4 isoform X1 [K19030; EC 2.7.1.105, 3.1.3.46]

Name of this pathway: Metabolic pathways - Aythya fuligula (tufted duck)
KEGG pathway aful01100

[Modules complete in this genome]
Steroid hormone biosynthesis, cholesterol => pregnenolone => progesterone (M00107)
C19/C18-Steroid hormone biosynthesis, pregnenolone => androstenedione => estrone (M00110)
Serine biosynthesis, glycerate-3P => serine (M00020)
GABA (gamma-Aminobutyrate) shunt (M00027)
Thyroid hormone biosynthesis, tyrosine => triiodothyronine/thyroxine (M00043)
C10-C20 isoprenoid biosynthesis, non-plant eukaryotes (M00367)
Urea cycle (M00029)
Methionine degradation (M00035)
Ubiquinone biosynthesis, eukaryotes, 4-hydroxybenzoate + polyprenyl-PP => ubiquinone (M00128)
Ascorbate biosynthesis, animals, glucose-1P => ascorbate (M00129)
Pyrimidine degradation, uracil => beta-alanine, thymine => 3-aminoisobutanoate (M00046)
Adenine ribonucleotide biosynthesis, IMP => ADP,ATP (M00049)
Guanine ribonucleotide biosynthesis, IMP => GDP,GTP (M00050)
Pyrimidine ribonucleotide biosynthesis, UMP => UDP/UTP,CDP/CTP (M00052)
Inositol phosphate metabolism, PI=> PIP2 => Ins(1,4,5)P3 => Ins(1,3,4,5)P4 (M00130)
Inositol phosphate metabolism, Ins(1,3,4,5)P4 => Ins(1,3,4)P3 => myo-inositol (M00131)
Inositol phosphate metabolism, Ins(1,3,4)P3 => phytate (M00132)
Polyamine biosynthesis, arginine => ornithine => putrescine (M00134)
Deoxyribonucleotide biosynthesis, ADP/GDP/CDP/UDP => dATP/dGTP/dCTP/dUTP (M00053)
Leucine degradation, leucine => acetoacetate + acetyl-CoA (M00036)
beta-Oxidation, acyl-CoA synthesis (M00086)
GABA biosynthesis, eukaryotes, putrescine => GABA (M00135)
GPI-anchor biosynthesis, core oligosaccharide (M00065)
Lactosylceramide biosynthesis (M00066)
C1-unit interconversion, eukaryotes (M00141)
NADH:ubiquinone oxidoreductase, mitochondria (M00142)
Glycosaminoglycan biosynthesis, linkage tetrasaccharide (M00057)
Glycosaminoglycan biosynthesis, chondroitin sulfate backbone (M00058)
Glycosaminoglycan biosynthesis, heparan sulfate backbone (M00059)
Cysteine biosynthesis, homocysteine + serine => cysteine (M00338)
Melatonin biosynthesis, animals, tryptophan => serotonin => melatonin (M00037)
Tryptophan metabolism, tryptophan => kynurenine => 2-aminomuconate (M00038)
Catecholamine biosynthesis, tyrosine => dopamine => noradrenaline => adrenaline (M00042)
Tyrosine degradation, tyrosine => homogentisate (M00044)
Histidine degradation, histidine => N-formiminoglutamate => glutamate (M00045)
Creatine pathway (M00047)
NADH dehydrogenase (ubiquinone) Fe-S protein/flavoprotein complex, mitochondria (M00143)
Citrate cycle, first carbon oxidation, oxaloacetate => 2-oxoglutarate (M00010)
Glycolysis, core module involving three-carbon compounds (M00002)
Gluconeogenesis, oxaloacetate => fructose-6P (M00003)
Pentose phosphate pathway (Pentose phosphate cycle) (M00004)
PRPP biosynthesis, ribose-5P => PRPP (M00005)
Pentose phosphate pathway, oxidative phase, glucose-6P => ribulose-5P (M00006)
Glycolysis (Embden-Meyerhof pathway), glucose => pyruvate (M00001)
Glutathione biosynthesis, glutamate => glutathione (M00118)
Fatty acid elongation in endoplasmic reticulum (M00415)
Pentose phosphate pathway, non-oxidative phase, fructose-6P => ribose-5P (M00007)
Glucuronate pathway (uronate pathway) (M00014)
Proline biosynthesis, glutamate => proline (M00015)
C5 isoprenoid biosynthesis, mevalonate pathway (M00095)
Acylglycerol degradation (M00098)
Sphingosine biosynthesis (M00099)
Sphingosine degradation (M00100)
Propanoyl-CoA metabolism, propanoyl-CoA => succinyl-CoA (M00741)
Cytochrome bc1 complex respiratory unit (M00151)
Cytochrome bc1 complex (M00152)
UDP-Glc biosynthesis, Glc => UDP-Glc (M00549)
Betaine biosynthesis, choline => betaine (M00555)
Glycine cleavage system (M00621)
Galactose degradation, Leloir pathway, galactose => alpha-D-glucose-1P (M00632)
UDP-Gal biosynthesis, Gal => UDP-Gal (M00554)
Sulfoglycolipids biosynthesis, ceramide/1-alkyl-2-acylglycerol => sulfatide/seminolipid (M00067)
Glycosphingolipid biosynthesis, globo-series, LacCer => Gb4Cer (M00068)
Glycosphingolipid biosynthesis, ganglio series, LacCer => GT3 (M00069)
Glycosphingolipid biosynthesis, lacto-series, LacCer => Lc4Cer (M00070)
Glycosphingolipid biosynthesis, neolacto-series, LacCer => nLc4Cer (M00071)
N-glycosylation by oligosaccharyltransferase (M00072)
N-glycan precursor trimming (M00073)
N-glycan biosynthesis, complex type (M00075)
F-type ATPase, eukaryotes (M00158)
Heparan sulfate degradation (M00078)
Keratan sulfate degradation (M00079)
Fatty acid biosynthesis, initiation (M00082)
Fatty acid biosynthesis, elongation (M00083)
Pyruvate oxidation, pyruvate => acetyl-CoA (M00307)
Fatty acid elongation in mitochondria (M00085)
beta-Oxidation (M00087)
Triacylglycerol biosynthesis (M00089)
Phosphatidylcholine (PC) biosynthesis, choline => PC (M00090)
Phosphatidylcholine (PC) biosynthesis, PE => PC (M00091)
Phosphatidylethanolamine (PE) biosynthesis, ethanolamine => PE (M00092)
Ceramide biosynthesis (M00094)
beta-Oxidation, peroxisome, VLCFA (M00861)
Tetrahydrobiopterin biosynthesis, GTP => BH4 (M00842)
Arginine biosynthesis, ornithine => arginine (M00844)
Glycogen degradation, glycogen => glucose-6P (M00855)
Glycogen biosynthesis, glucose-1P => glycogen/starch (M00854)
Lipoic acid biosynthesis, eukaryotes, octanoyl-ACP => dihydrolipoyl-H (M00882)
Lipoic acid biosynthesis, animals and bacteria, octanoyl-ACP => dihydrolipoyl-H => dihydrolipoyl-E2 (M00883)
Molybdenum cofactor biosynthesis, GTP => molybdenum cofactor (M00880)
UDP-GlcNAc biosynthesis, eukaryotes, Fru-6P => UDP-GlcNAc (M00892)
beta-Oxidation, peroxisome, tri/dihydroxycholestanoyl-CoA => choloyl/chenodeoxycholoyl-CoA (M00862)
Pyrimidine deoxyribonucleotide biosynthesis, UDP => dTTP (M00938)
Proline degradation, proline => glutamate (M00970)
Proline metabolism (M00972)
Guanine ribonucleotide degradation, GMP => Urate (M00959)
CMP-Neu5Ac/Neu5Gc biosynthesis, animals, UDP-GlcNAc => CMP-Neu5Ac => CMP-Neu5Gc (M00955)
Betaine metabolism, animals, betaine => glycine (M00974)
Adenine ribonucleotide degradation, AMP => Urate (M00958)
GDP-L-Fuc biosynthesis, GDP-Man => GDP-L-Fuc (M01016)
GPI-anchor remodeling (M00983)
UDP-GlcNAc biosynthesis, GlcNAc => UDP-GlcNAc (M01003)
GDP-Man biosynthesis, Man => GDP-Man (M01015)
GDP-L-Fuc biosynthesis, L-Fuc => GDP-L-Fuc (M01001)
GDP-Man biosynthesis, Fru-6P => GDP-Man (M01000)
C19-Steroid hormone biosynthesis, pregnenolone => testosterone => dihydrotestosterone (M00976)

[Related pathways]
Glycolysis / Gluconeogenesis; Citrate cycle (TCA cycle); Pentose phosphate pathway; Pentose and glucuronate interconversions; Fructose and mannose metabolism; Galactose metabolism; Ascorbate and aldarate metabolism; Fatty acid biosynthesis; Fatty acid elongation; Fatty acid degradation; Steroid biosynthesis; Primary bile acid biosynthesis; Ubiquinone and other terpenoid-quinone biosynthesis; Steroid hormone biosynthesis; Oxidative phosphorylation; Arginine biosynthesis; Purine metabolism; Caffeine metabolism; Pyrimidine metabolism; Alanine, aspartate and glutamate metabolism; Glycine, serine and threonine metabolism; Cysteine and methionine metabolism; Valine, leucine and isoleucine degradation; Valine, leucine and isoleucine biosynthesis; Lysine degradation; Arginine and proline metabolism; Histidine metabolism; Tyrosine metabolism; Phenylalanine metabolism; Tryptophan metabolism; Phenylalanine, tyrosine and tryptophan biosynthesis; beta-Alanine metabolism; Taurine and hypotaurine metabolism; Phosphonate and phosphinate metabolism; Selenocompound metabolism; D-Amino acid metabolism; Glutathione metabolism; Starch and sucrose metabolism; N-Glycan biosynthesis; Other glycan degradation; Mucin type O-glycan biosynthesis; Various types of N-glycan biosynthesis; Other types of O-glycan biosynthesis; Mannose type O-glycan biosynthesis; Amino sugar and nucleotide sugar metabolism; Glycosaminoglycan degradation; Glycosaminoglycan biosynthesis - chondroitin sulfate / dermatan sulfate; Glycosaminoglycan biosynthesis - keratan sulfate; Glycosaminoglycan biosynthesis - heparan sulfate / heparin; Glycerolipid metabolism; Inositol phosphate metabolism; Glycosylphosphatidylinositol (GPI)-anchor biosynthesis; Glycerophospholipid metabolism; Ether lipid metabolism; Arachidonic acid metabolism; Linoleic acid metabolism; alpha-Linolenic acid metabolism; Sphingolipid metabolism; Glycosphingolipid biosynthesis - lacto and neolacto series; Glycosphingolipid biosynthesis - globo and isoglobo series; Glycosphingolipid biosynthesis - ganglio series; Pyruvate metabolism; Glyoxylate and dicarboxylate metabolism; Propanoate metabolism; Butanoate metabolism; One carbon pool by folate; Thiamine metabolism; Riboflavin metabolism; Vitamin B6 metabolism; Nicotinate and nicotinamide metabolism; Pantothenate and CoA biosynthesis; Biotin metabolism; Lipoic acid metabolism; Folate biosynthesis; Retinol metabolism; Porphyrin metabolism; Terpenoid backbone biosynthesis; Nitrogen metabolism; Sulfur metabolism; Metabolism of xenobiotics by cytochrome P450; Drug metabolism - cytochrome P450; Drug metabolism - other enzymes; Biosynthesis of unsaturated fatty acids
